One subsystem of AGORA2 Blautia nov ERR1022295, a genome-scale metabolic model of Blautia nov ERR1022295, version 2.01: 16 reactions and 22 genes.

reaction | equation | compartment | EC | gene rule | PMID
aldehyde dehydrogenase (aminoacetaldehyde, nad[c]) | Aminoacetaldehyde + H2O + NAD+ <=> Glycine + 2 H+ + NADH | cytosol | 1.2.1.3 | ERR1022295.contigs.RAST.CDS.2589 or ERR1022295.contigs.RAST.CDS.1174 | -
acetaldehyde dehydrogenase (acetylating) | Acetaldehyde + CoA + NAD+ <=> Acetyl-CoA + H+ + NADH | cytosol | 1.2.1.10 | ERR1022295.contigs.RAST.CDS.3154 | -
Acetyl-CoA:carbon-dioxide ligase (ADP-forming) | Acetyl-CoA + Carboxybiotin-carboxyl-carrier protein => Holocarboxylase (biotin covalent bound to Lys residue of apoC) + Malonyl-CoA | cytosol | 6.4.1.2 | ERR1022295.contigs.RAST.CDS.2362 and (ERR1022295.contigs.RAST.CDS.1128 or ERR1022295.contigs.RAST.CDS.2362) | -
Pyruvate-flavodoxin oxidoreductase (EC 1.2.7.-) | Acetyl-CoA + CO2 + Reduced ferredoxin <=> CoA + Oxidized ferredoxin + H+ + Pyruvate | cytosol | 1.2.7.1 | ERR1022295.contigs.RAST.CDS.1692 | -
D-Lactate Dehydrogenase | D-lactate + NAD+ <=> H+ + NADH + Pyruvate | cytosol | 1.1.1.28 | ERR1022295.contigs.RAST.CDS.2328 | -
pyruvate formate lyase | CoA + Pyruvate => Acetyl-CoA + Formate | cytosol | 2.3.1.54 | (ERR1022295.contigs.RAST.CDS.847 or ERR1022295.contigs.RAST.CDS.614 or ERR1022295.contigs.RAST.CDS.2834) or (ERR1022295.contigs.RAST.CDS.613 or ERR1022295.contigs.RAST.CDS.2835 or ERR1022295.contigs.RAST.CDS.846) | -
phosphotransacetylase | Acetyl-CoA + phosphate <=> Acetyl phosphate + CoA | cytosol | 2.3.1.8 | ERR1022295.contigs.RAST.CDS.2276 | -
acetate kinase | Acetate + ATP <=> Acetyl phosphate + ADP | cytosol | 2.7.2.1 | ERR1022295.contigs.RAST.CDS.2277 | -
alcohol dehydrogenase (glycerol) | D-Glyceraldehyde + H+ + NADH <=> Glycerol + NAD+ | cytosol | 1.1.1.1 | ERR1022295.contigs.RAST.CDS.872 or ERR1022295.contigs.RAST.CDS.2590 or ERR1022295.contigs.RAST.CDS.3154 | -
alcohol dehydrogenase (butanol) | butanol + NAD+ <=> Butanal + H+ + NADH | cytosol | 1.1.1.- | unknown gene and ERR1022295.contigs.RAST.CDS.295 | -
Malic Enzyme (NADP) | L-malate + NADP+ => CO2 + NADPH + Pyruvate | cytosol | 1.1.1.40 | ERR1022295.contigs.RAST.CDS.3009 | -
Methylglyoxal Synthase | Dihydroxyacetone phosphate => methylglyoxal + phosphate | cytosol | 4.2.3.3 | ERR1022295.contigs.RAST.CDS.805 | -
Lactoylglutathione Lyase | Reduced glutathione + methylglyoxal => (R)-S-lactoylglutathionate(1-) | cytosol | 4.4.1.5 | ERR1022295.contigs.RAST.CDS.13 | -
Hydroxyacylglutathione Hydrolase | H2O + (R)-S-lactoylglutathionate(1-) => Reduced glutathione + H+ + D-lactate | cytosol | 3.1.2.6 | ERR1022295.contigs.RAST.CDS.2493 | -
D-Lactate dehydrogenase irreversible | 2 Ferricytochrome c + D-lactate => 2 Ferrocytochrome C + 2 H+ + Pyruvate | cytosol | 1.1.2.4, 1.1.2.5 | ERR1022295.contigs.RAST.CDS.2328 | -
D-lactate dehydrogenase | D-lactate + Ubiquinone-8 => Pyruvate + Ubiquinol-8 | cytosol | 1.1.2.4 | ERR1022295.contigs.RAST.CDS.2328 | -

Subsystem: Pyruvate metabolism